reduced_model_S9 (LewisLabUCSD/iCHO3K): TRANSPORT, PEROXISOMAL
Organism: an organism or community that the file does not name
66 reactions and 28 genes.

reaction | equation | compartment | EC | gene rule | PMID
acetoacetate intracellular transport unknown mechanism | acetoacetate [cytosol] ⇌ acetoacetate [peroxisome] | several | - | - | -
acetaldehyde peroxisomal diffusion | acetaldehyde [peroxisome] ⇌ acetaldehyde [cytosol] | several | - | - | -
ADP transporter, peroxisomal | adp c10h12n5o10p2 [cytosol] ⇌ adp c10h12n5o10p2 [peroxisome] | several | - | Slc25a17 | -
alkyl glycerol phosphate transport | 1-alkyldihydroxyacetone phosphate [cytosol] ⇌ 1-alkyldihydroxyacetone phosphate [peroxisome] | several | - | - | -
AKG transporter, peroxisome | 2-oxoglutarate [cytosol] ⇌ 2-oxoglutarate [peroxisome] | several | - | - | -
Active transport | 2-oxoglutarate [cytosol] + isocitrate [peroxisome] ⇌ isocitrate [cytosol] + 2-oxoglutarate [peroxisome] | several | - | - | -
Oxoglutarate/isocitrate carrier, mitochondrial | 2-oxoglutarate [cytosol] + isocitrate [mitochondrion] ⇌ 2-oxoglutarate [mitochondrion] + isocitrate [cytosol] | several | - | Slc25a1 | -
AMP transporter, peroxisome | amp c10h12n5o7p [cytosol] ⇌ amp c10h12n5o7p [peroxisome] | several | - | Slc25a17 | -
fatty acid intracellular transport | atp c10h12n5o13p3 [cytosol] + h2o [cytosol] + arachidyl coenzyme a [cytosol] → H+ [cytosol] + phosphate [cytosol] + adp c10h12n5o10p2 [cytosol] + arachidyl coenzyme a [peroxisome] | several | - | Slc27a1 or Slc27a4 or Cd36 | -
fatty acid intracellular transport | arachidyl coenzyme a [cytosol] ⇌ arachidyl coenzyme a [peroxisome] | several | - | Abcd1 | -
D-aspartate transport, peroxisomal | d-aspartate(1-) [peroxisome] ⇌ d-aspartate(1-) [cytosol] | several | - | - | -
coenzyme A transport, peroxisomal | CoA [cytosol] ⇌ CoA [peroxisome] | several | - | Slc25a17 | -
fatty acid intracellular transport | docosa-4,7,10,13,16-pentaenoyl coenzyme a [cytosol] ⇌ docosa-4,7,10,13,16-pentaenoyl coenzyme a [peroxisome] | several | - | - | -
EDRxns038 | (5z,9e,14z)-(8xi,11r,12s)-11,12-epoxy-8-hydroxyicosa-5,9,14-trienoate [peroxisome] ⇌ (5z,9e,14z)-(8xi,11r,12s)-11,12-epoxy-8-hydroxyicosa-5,9,14-trienoate [extracellular space] | several | - | Slc27a1 | -
fatty acid intracellular transport | atp c10h12n5o13p3 [cytosol] + h2o [cytosol] + eicosatetranoyl coenzyme a [cytosol] → H+ [cytosol] + phosphate [cytosol] + adp c10h12n5o10p2 [cytosol] + eicosatetranoyl-coa; (8z,11z,14z,17z)-eicosatetraenoyl-coa [peroxisome] | several | - | Abcd1 and Abcd2 | -
ethanol reversible peroxisomal transport | ethanol [cytosol] ⇌ ethanol [peroxisome] | several | - | - | -
FADH2 transporter, peroxisomal | FADH2 [cytosol] ⇌ FADH2 [peroxisome] | several | - | - | -
FAD transporter, peroxisomal | FAD [cytosol] ⇌ FAD [peroxisome] | several | - | Slc25a17 | -
formyl coa transport | formyl-coa(4-) [peroxisome] ⇌ formyl-coa(4-) [cytosol] | several | - | - | -
lipid, flip-flop intracellular transport | farnesyl diphosphate [peroxisome] ⇌ farnesyl diphosphate [endoplasmic reticulum] | several | - | - | -
Glycerol phopshate free diffusion | glycerol 3-phosphate [peroxisome] ⇌ glycerol 3-phosphate [cytosol] | several | - | - | -
hydrogen peroxide peroxisomal transport via diffusion | hydrogen peroxide [cytosol] ⇌ hydrogen peroxide [peroxisome] | several | - | - | -
H2O transport, peroxisomal | h2o [cytosol] ⇌ h2o [peroxisome] | several | - | - | -
fatty acid intracellular transport | hexacosanoyl coa n c260coa c47h82n7o17p3s [cytosol] ⇌ hexacosanoyl coa n c260coa c47h82n7o17p3s [peroxisome] | several | - | - | -
7Alpha-Hydroxycholest-4-En-3-One 12Alpha-Hydroxylase | (25r)-3alpha,7alpha,12alpha-trihydroxy-5beta-cholestan-26-oyl coenzyme a [cytosol] ⇌ 3alpha,7alpha,12alpha-trihydroxy-5beta-cholestanoyl-coa [peroxisome] | several | - | LOC100770995 | -
HMR_3017 | atp c10h12n5o13p3 [cytosol] + h2o [cytosol] + 13z-eicosenoyl coenzyme a [cytosol] → H+ [cytosol] + phosphate [cytosol] + adp c10h12n5o10p2 [cytosol] + 13z-eicosenoyl coenzyme a [peroxisome] | several | - | Idh3g or Pdzd4 or Abcd1 or Slc6a8 or Pnck or Dusp9 or Ssr4 or Srpk3 or Bcap31 or Plxnb3 or L1cam | -
HMR 3023 | 17z-hexacosenoyl coenzyme a [cytosol] → 17z-hexacosenoyl coenzyme a [peroxisome] | several | - | Abcd1 | -
hypoxanthine diffusion in peroxisome | hypoxanthine [cytosol] → hypoxanthine [peroxisome] | several | - | - | -
Transport reaction for malate | (s)-malate(2-) [peroxisome] ⇌ (s)-malate(2-) [cytosol] | several | - | - | -
NADH transporter, peroxisome | NADH [cytosol] ⇌ NADH [peroxisome] | several | - | Slc25a17 | -
transport of NAD into peroxisome | NAD+ [peroxisome] ⇌ NAD+ [cytosol] | several | - | - | -
sodium transport via diffusion (peroxisome) | sodium [cytosol] ⇌ sodium [peroxisome] | several | - | Pxmp2 or Pex11a or LOC100771214 | -
ammonia peroxisomal transport | ammonium [cytosol] ⇌ ammonium [peroxisome] | several | - | Pxmp2 or Pex11a or LOC100771214 | -
fatty acid intracellular transport | atp c10h12n5o13p3 [cytosol] + h2o [cytosol] + 9-octadecenoyl-coa; cis-9-octadecenoyl-coa [cytosol] ⇌ H+ [cytosol] + phosphate [cytosol] + adp c10h12n5o10p2 [cytosol] + 9-octadecenoyl coenzyme a [peroxisome] | several | - | - | -
Phosphate transporter, peroxisome | phosphate [cytosol] ⇌ phosphate [peroxisome] | several | - | - | -
pristcoa peroxisomal transport | pristanoyl-coa; 2,6,10,14-tetramethylpentadecanoyl-coa [peroxisome] ⇌ pristanoyl-coa; 2,6,10,14-tetramethylpentadecanoyl-coa [cytosol] | several | - | - | -
fatty acid intracellular transport | rtotal c [cytosol] ⇌ rtotal [peroxisome] | several | - | - | -
Sterol carrier protein 2 | phytanoyl-coa(4-) [cytosol] ⇌ phytanoyl-coa(4-) [peroxisome] | several | - | Scp2 | -
Sterol carrier protein 2 | 4,8 dimethylnonanoyl-coa [cytosol] ⇌ 4,8 dimethylnonanoyl-coa [peroxisome] | several | - | Scp2 | -
succinate transporter, peroxisome | succinate [cytosol] ⇌ succinate [peroxisome] | several | - | - | -
SameRxns133 | chloride [peroxisome] ⇌ chloride [extracellular space] | several | - | - | -
fatty acid intracellular transport | tetracosahexaenoyl coenzyme a [cytosol] ⇌ tetracosahexaenoyl coenzyme a [peroxisome] | several | - | - | -
fatty acid intracellular transport | tetracosapentaenoyl coenzyme a, n-3 [cytosol] ⇌ tetracosapentaenoyl coenzyme a, n-3 [peroxisome] | several | - | - | -
fatty acid intracellular transport | tetracosapentaenoyl coenzyme a, n-6 [cytosol] ⇌ tetracosapentaenoyl coenzyme a, n-6 [peroxisome] | several | - | - | -
fatty acid intracellular transport | tetracosatetraenoyl coenzyme a [cytosol] ⇌ tetracosatetraenoyl coenzyme a [peroxisome] | several | - | - | -
urate export from peroxisome | urate c5h4n4o3 [peroxisome] → urate c5h4n4o3 [cytosol] | several | - | - | -
Neurotransmitter:Sodium Symporter (NSS) TCDB:2.A.22.3.3 | taurine c2h7no3s [cytosol] → taurine c2h7no3s [peroxisome] | several | - | Slc6a6 | -
MCT 1 Transport reaction | (r)-mevalonate; 3,5-dihydroxy-3-methylvaleric acid [cytosol] ⇌ (r)-mevalonate; 3,5-dihydroxy-3-methylvaleric acid [peroxisome] | several | - | Slc16a1 | -
ATP-binding Cassette (ABC) TCDB:3.A.1.203.3 | atp c10h12n5o13p3 [cytosol] + h2o [cytosol] + arachidonic acid [cytosol] → H+ [cytosol] + phosphate [cytosol] + adp c10h12n5o10p2 [cytosol] + arachidonic acid [peroxisome] | several | - | Abca1 | -
ATP-binding Cassette (ABC) TCDB:3.A.1.203.3 | atp c10h12n5o13p3 [cytosol] + h2o [cytosol] + linoleic coenzyme a [cytosol] → H+ [cytosol] + phosphate [cytosol] + adp c10h12n5o10p2 [cytosol] + linoleic coenzyme a [peroxisome] | several | - | Abcd1 | -
Major Facilitator(MFS) TCDB:2.A.1.13.1 | H+ [peroxisome] + (s)-lactate [peroxisome] ⇌ H+ [cytosol] + (s)-lactate [cytosol] | several | - | Slc16a1 | -
ATP-binding Cassette (ABC) TCDB:3.A.1.203.1 | atp c10h12n5o13p3 [cytosol] + h2o [cytosol] + 3alpha,7alpha,12alpha-trihydroxy-5beta-cholestanoate [cytosol] → H+ [cytosol] + phosphate [cytosol] + adp c10h12n5o10p2 [cytosol] + 3alpha,7alpha,12alpha-trihydroxy-5beta-cholestanoate [peroxisome] | several | - | Abcd3 | -
ATP-binding Cassette (ABC) TCDB:3.A.1.203.1 | atp c10h12n5o13p3 [cytosol] + h2o [cytosol] + 3alpha,7alpha-dihydroxy-5beta-cholestanate [cytosol] → H+ [cytosol] + phosphate [cytosol] + adp c10h12n5o10p2 [cytosol] + 3alpha,7alpha-dihydroxy-5beta-cholestanate [peroxisome] | several | - | Abcd3 | -
Transport of 25(r)tetrahca coenzyme a, peroxisomal | 25(r)tetrahca coenzyme a [cytosol] ⇌ 25(r)tetrahca coenzyme a [peroxisome] | several | - | - | -
Transport of 3,7,24thca coenzyme a, peroxisomal | 3,7,24thca coenzyme a [cytosol] ⇌ 3,7,24thca coenzyme a [peroxisome] | several | - | - | -
HMR_7596 | o-alkylglycerone phosphate(2-) [cytosol] ⇌ o-alkylglycerone phosphate(2-) [peroxisome] | several | - | - | -
HMR_2575 | 5,8,11,14,17-eicosapentenoic acid [cytosol] ⇌ 5,8,11,14,17-eicosapentenoic acid [peroxisome] | several | - | - | -
Transport of Bytyrylcarnitine from Peroxisomes | butyryl carnitine [peroxisome] ⇌ butyryl carnitine [cytosol] | several | - | Slc25a20 | -
Esterification of Butyrylcoa to Butyrylcarnitine for Transport | butanoyl-coa + l-carnitine ⇌ CoA + butyryl carnitine | peroxisome | - | Crot | -
Esterification of Of Hexanoylcoa for Transport into Cytosol | l-carnitine + hexanoyl-coa (n-c6:0coa) ⇌ CoA + hexanoyl carnitine | peroxisome | - | Crot | -
Transport of Hexanoylcarnitine into Cytosol | hexanoyl carnitine [peroxisome] ⇌ hexanoyl carnitine [cytosol] | several | - | Slc25a20 | -
carnitine-propcarnitine carrier, peroxisomal | l-carnitine [cytosol] + propionyl-carnitine [peroxisome] → l-carnitine [peroxisome] + propionyl-carnitine [cytosol] | several | - | - | -
carnitine/acyl carnitine translocase, peroxisome | l-carnitine [peroxisome] + Malonylcarnitine [cytosol] → l-carnitine [cytosol] + Malonylcarnitine [peroxisome] | several | - | - | -
carnitine/acyl carnitine translocase, peroxisome | l-carnitine [cytosol] + octanoyl carnitine [peroxisome] → l-carnitine [peroxisome] + octanoyl carnitine [cytosol] | several | - | Crot | -
carnitine/acyl carnitine translocase, peroxisome | l-carnitine [cytosol] + linoleyl carnitine [peroxisome] → l-carnitine [peroxisome] + linoleyl carnitine [cytosol] | several | - | - | -
carnitine/acyl carnitine translocase, ER | l-carnitine [cytosol] + c20:4 carnitine [endoplasmic reticulum] ⇌ l-carnitine [endoplasmic reticulum] + c20:4 carnitine [cytosol] | several | - | - | -